One subsystem of Bifidobacterium_adolescentis (ChildrenGutMicrobialGEMs), a genome-scale metabolic model of Bifidobacterium adolescentis: 11 reactions.

reaction | equation | compartment | EC | gene rule | PMID
L-Proline:NAD+ 5-oxidoreductase | NAD + L-Proline <=> H+ + NADH + 1-Pyrroline-5-carboxylate | cytosol | 1.5.1.2 | - | -
L-Proline:NADP+ 5-oxidoreductase | NADP + L-Proline <=> H+ + NADPH + 1-Pyrroline-5-carboxylate | cytosol | 1.5.1.2 | - | -
N2-Acetyl-L-ornithine:2-oxoglutarate aminotransferase | 2-Oxoglutarate + N-Acetylornithine <=> L-Glutamate + 2-Acetamido-5-oxopentanoate | cytosol | 2.6.1.11 | - | -
ATP:L-glutamate 5-phosphotransferase | H+ + ATP + L-Glutamate <=> ADP + L-Glutamyl 5-phosphate | cytosol | 2.7.2.11 | - | -
L-Glutamate-5-semialdehyde:NADP+ 5-oxidoreductase (phosphorylationg) | NADPH + L-Glutamyl 5-phosphate => Phosphate + NADP + L-Glutamate5-semialdehyde | cytosol | 1.2.1.41 | - | -
L-glutamate 5-semialdehyde dehydratase (spontaneous) | L-Glutamate5-semialdehyde => H+ + H2O + 1-Pyrroline-5-carboxylate | cytosol | - | unknown gene | -
N2-Acetyl-L-ornithine:L-glutamate N-acetyltransferase | L-Glutamate + N-Acetylornithine <=> Ornithine + N-Acetyl-L-glutamate | cytosol | 2.3.1.35 | - | -
Carbamoyl-phosphate:L-ornithine carbamoyltransferase | Carbamoylphosphate + Ornithine <=> 2 H+ + Phosphate + Citrulline | cytosol | 2.1.3.3 | - | -
L-Ornithine carboxy-lyase | H+ + Ornithine => CO2 + Putrescine | cytosol | 4.1.1.17 | unknown gene | -
ATP:N-acetyl-L-glutamate 5-phosphotransferase | H+ + ATP + N-Acetyl-L-glutamate <=> ADP + n-acetylglutamyl-phosphate | cytosol | 2.7.2.8 | - | -
N-Acetyl-L-glutamate-5-semialdehyde:NADP+ 5-oxidoreductase | Phosphate + NADP + 2-Acetamido-5-oxopentanoate <=> NADPH + n-acetylglutamyl-phosphate | cytosol | 1.2.1.38 | - | -

Subsystem: Arginine and proline metabolism